Lysine degradation in Yersinia pestis CO92
Subsystem of Path2Models BMID000000141394, a genome-scale metabolic model of Yersinia pestis CO92. It holds 8 reactions and 8 genes.
The model assigns no subsystems; reactions are grouped by the KEGG pathway of their KEGG reaction, so a group may be only a fragment of its pathway. Arrows are two-way because the pipeline did not curate directions.

1. (S)-3-Hydroxybutanoyl-CoA:NAD+ oxidoreductase (MNXR2899_i), EC 1.1.1.157, 1.1.1.211, 1.1.1.35
   H(+) + NADH(2-) + acetoacetyl-CoA(4-) <=> (S)-3-hydroxybutanoyl-CoA(4-) + NAD(+)  (intracellular)
   Genes: fadJ or fadB

2. (S)-3-Hydroxybutanoyl-CoA hydro-lyase (MNXR1863_i), EC 4.2.1.-, 4.2.1.116, 4.2.1.17, 4.2.1.55
   H2O + crotonoyl-CoA(4-) <=> (S)-3-hydroxybutanoyl-CoA(4-)  (intracellular)
   Genes: fadJ or fadB

3. Butanoyl-CoA:(acceptor) 2,3-oxidoreductase (MNXR410_i), EC 1.3.1.44, 1.3.8.1, 1.3.99.2
   H(+) + NADH(2-) + crotonoyl-CoA(4-) <=> butanoyl-CoA + NAD(+)  (intracellular)
   Genes: fadE

4. 2-Oxoadipate:lipoamde 2-oxidoreductase(decarboxylating and acceptor-succinylating) (MNXR48472_i), EC 1.2.4.2
   2 H(+) + 2-oxoadipate(2-) + Enzyme N6-(lipoyl)lysine <=> CO(2) + [Dihydrolipoyllysine-residue succinyltransferase] S-glutaryldihydrolipoyllysine  (intracellular)
   Genes: sucA

5. Glutaryl-CoA:dihydrolipoamide S-succinyltransferase (MNXR15077_i), EC 2.3.1.61
   dihydrolipoylprotein + glutaryl-CoA(5-) <=> CoA + [Dihydrolipoyllysine-residue succinyltransferase] S-glutaryldihydrolipoyllysine  (intracellular)
   Genes: odhB

6. N2-citryl-N6-acetyl-N6-hydroxy-L-lysine:N6-acetyl-N6-hydroxy-L-lysine ligase (AMP-forming) (MNXR61345_i), EC 6.3.2.39
   H(+) + diphosphate(3-) + AMP + aerobactin <=> N(6)-acetyl-N(6)-hydroxy-L-lysine zwitterion + ATP + N(2)-citryl-N(6)-acetyl-N(6)-hydroxylysine  (intracellular)
   Genes: iucC

7. Acetyl-CoA:N6-hydroxy-L-lysine 6-acetyltransferase (MNXR7738_i), EC 2.3.1.102
   CoA + N(6)-acetyl-N(6)-hydroxy-L-lysine zwitterion <=> acetyl-CoA(4-) + N(6)-hydroxy-L-lysine zwitterion  (intracellular)
   Genes: YPO_RS05890

8. L-lysine,NADPH:oxygen oxidoreductase (6-hydroxylating) (MNXR6565_i), EC 1.14.13.59
   H2O + N(6)-hydroxy-L-lysine zwitterion + NADP(+) <=> dioxygen + NADPH + L-lysinium(1+)  (intracellular)
   Genes: YPO_RS05900

Genes: fadJ, fadB, sucA, YPO_RS05890, YPO_RS05900, odhB, iucC, fadE